One subsystem of Lactobacillus mali KCTC 3596 = DSM 20444 (Tjmoutinho/Lactobacillus), a genome-scale metabolic model of Liquorilactobacillus mali KCTC 3596 = DSM 20444: 4 reactions and 3 genes.
The model file names no subsystems; reactions are grouped by the subsystem or pathway that their identifiers have in BiGG, VMH, KEGG or MetaCyc, so a group may be only a fragment of its pathway.

reaction | equation | compartment | EC | gene rule | PMID
rxn03366 | H2O + NADP + 5-(2'-Formylethyl)-4,6-dihydroxypicolinate <-> NADPH + 2 H+ + 5-(2'-Carboxyethyl)-4,6-dihydroxypicolinate | cytosol | 1.2.1.- | 1046596_._4_._peg_._868 | -
rxn03365 | H2O + NAD + 5-(2'-Formylethyl)-4,6-dihydroxypicolinate <-> NADH + 2 H+ + 5-(2'-Carboxyethyl)-4,6-dihydroxypicolinate | cytosol | 1.2.1.- | 1046596_._4_._peg_._868 | -
2-oxoadipate dehydrogenase complex | NAD + CoA + H+ + 2-Oxoadipate <-> NADH + CO2 + Glutaryl-CoA | cytosol | 1.2.4.2, 1.8.1.4, 2.3.1.61 | 1046596_._4_._peg_._1189 | -
Indole-3-acetamide amidohydrolase | H2O + Indole-3-acetamide -> NH3 + Indoleacetate | cytosol | 3.5.1.4 | 1046596_._4_._peg_._2100 | -

Subsystem: Tryptophan metabolism